Reactions with no subsystem in Komagataella phaffii GS115 (part 35 of 129)
Subsystem of modelPP_HSA (edkerk/pcSecYeastSpecies), a genome-scale metabolic model of Komagataella phaffii GS115. It holds 18092 reactions and 849 genes.

reaction | equation | compartment | EC | gene rule | PMID
PAS_chr2-2_0252_degradation_misfolding_c | PAS_chr2-2_0252_misfolding => PAS_chr2-2_0252_subunit | cytoplasm | - | - | -
r_PAS_chr2-2_0252_subunit_degradation | 340 H2O + 340 ATP + PAS_chr2-2_0252_subunit => 340 H+ + 340 Phosphate + 6 L-Glutamine + 11 L-Glutamate + 340 ADP + 5 L-Methionine + 11 L-Serine + 16 L-Alanine + 9 L-Aspartate + 16 Glycine + 10 L-Asparagine + 13 L-Arginine + 9 L-Tryptophan + 18 L-Phenylalanine + 8 L-Lysine + 21 L-Tyrosine + 12 L-Threonine + 4 L-Cysteine + 39 L-Leucine + 11 L-Histidine + 20 L-Valine + 5 L-Proline + 19 L-Isoleucine | cytoplasm | - | - | -
PAS_chr2-2_0252_COPII_TransM_ERGL1B_sec_Sec12p_Sar1p_Sec23p_Sec24p_Bet1p_Bos1p_complex: PAS_chr2-2_0252_COPII_TransM_ERGL1B_sec_Sec12p_Sar1p_Sec23p_Sec24p_Bet1p_Bos1p_complex Pre budding complex forming for soluble proteins | H2O + GTP + PAS_chr2-2_0252 => Phosphate + H+ + GDP + PAS_chr2-2_0252_COP_coated | endoplasmic reticulum | - | - | -
PAS_chr2-2_0252_COPII_TransM_ERGL1B_sec_Sec12p_Sar1p_Shl23p_Lst1p_Bet1p_Bos1p_complex: PAS_chr2-2_0252_COPII_TransM_ERGL1B_sec_Sec12p_Sar1p_Shl23p_Lst1p_Bet1p_Bos1p_complex Pre budding complex forming for soluble proteins | H2O + GTP + PAS_chr2-2_0252 => Phosphate + H+ + GDP + PAS_chr2-2_0252_COP_coated | endoplasmic reticulum | - | - | -
PAS_chr2-2_0252_Mature: PAS_chr2-2_0252 Mature | PAS_chr2-2_0252 => PAS_chr2-2_0252_mature | Golgi | - | - | -
PAS_chr2-2_0266_misfold_ERAD_sec_Kar2p_complex: PAS chr2-2 0266 ERAD misfold sec Kar2p complex | 2 ATP + 2 H2O + PAS_chr2-2_0266 => 2 ADP + 2 Phosphate + 2 H+ + PAS_chr2-2_0266_misf | endoplasmic reticulum | - | - | -
PAS_chr2-2_0266_ERAD2B | PAS_chr2-2_0266_misf => PAS_chr2-2_0266_misf_G1 | endoplasmic reticulum | - | - | -
PAS_chr2-2_0266_ERAD3B: PAS_chr2-2_0266_ER no real function3 | PAS_chr2-2_0266_misf_G1 => PAS_chr2-2_0266_misf_G2 | endoplasmic reticulum | - | - | -
PAS_chr2-2_0266_ERAD4B: PAS_chr2-2_0266_ER no real function4 | PAS_chr2-2_0266_misf_G2 => PAS_chr2-2_0266_misf_G3 | endoplasmic reticulum | - | - | -
PAS_chr2-2_0266_ERAD5B: PAS chr2-2 0266 GPImisfoldII | PAS_chr2-2_0266_misf_G3 => PAS_chr2-2_0266_misf_G4 | endoplasmic reticulum | - | - | -
PAS_chr2-2_0266_ERADL_sec_Ubc6p_Ubc7p_Yos9p_Hrd1p_Hrd3p_Der1p_Usa1p_complex: PAS_chr2-2_0266_Survaliancecplx formation of misfoled protein_Yos9p_Hrd3p_Hrd1p_Usa1p_Der1p | PAS_chr2-2_0266_misf_G4 => PAS_chr2-2_0266_misf_G5 | endoplasmic reticulum | - | - | -
PAS_chr2-2_0266_cycle_accumulation | PAS_chr2-2_0266_misf => PAS_chr2-2_0266_misf2 | endoplasmic reticulum | - | - | -
PAS_chr2-2_0266_cycle_accumulation_sec_acc_Kar2p_complex: PAS chr2-2 0266 cycle accumulation sec acc kar2p complex | 20 ATP + 20 H2O + PAS_chr2-2_0266_misf2 => 20 ADP + 20 Phosphate + 20 H+ + PAS_chr2-2_0266_misfolding_acc | endoplasmic reticulum | - | - | -
PAS_chr2-2_0266_ERAD7C_sec_Dsk2p_Rad23p_Uba1p_complex: PAS chr2-2 0266 ERAD sec Dsk2p Rad23p Uba1p complex | PAS_chr2-2_0266_misf_G6 => PAS_chr2-2_0266_misfolding | cytoplasm | - | - | -
PAS_chr2-2_0266_degradation_misfolding_c | PAS_chr2-2_0266_misfolding => PAS_chr2-2_0266_subunit | cytoplasm | - | - | -
r_PAS_chr2-2_0266_subunit_degradation | 68 H2O + 68 ATP + PAS_chr2-2_0266_subunit => 68 H+ + 68 Phosphate + L-Glutamine + 68 ADP + 2 L-Methionine + 4 L-Serine + 4 L-Alanine + L-Aspartate + 6 Glycine + 2 L-Asparagine + 3 L-Arginine + 6 L-Phenylalanine + 3 L-Lysine + 3 L-Tyrosine + L-Cysteine + 3 L-Leucine + 2 L-Histidine + 5 L-Valine + 5 L-Proline + 3 L-Isoleucine | cytoplasm | - | - | -
PAS_chr2-2_0266_COPII_TransM_ERGL1B_sec_Sec12p_Sar1p_Sec23p_Sec24p_Bet1p_Bos1p_complex: PAS_chr2-2_0266_COPII_TransM_ERGL1B_sec_Sec12p_Sar1p_Sec23p_Sec24p_Bet1p_Bos1p_complex Pre budding complex forming for soluble proteins | H2O + GTP + PAS_chr2-2_0266 => Phosphate + H+ + GDP + PAS_chr2-2_0266_COP_coated | endoplasmic reticulum | - | - | -
PAS_chr2-2_0266_COPII_TransM_ERGL1B_sec_Sec12p_Sar1p_Shl23p_Lst1p_Bet1p_Bos1p_complex: PAS_chr2-2_0266_COPII_TransM_ERGL1B_sec_Sec12p_Sar1p_Shl23p_Lst1p_Bet1p_Bos1p_complex Pre budding complex forming for soluble proteins | H2O + GTP + PAS_chr2-2_0266 => Phosphate + H+ + GDP + PAS_chr2-2_0266_COP_coated | endoplasmic reticulum | - | - | -
PAS_chr2-2_0266_Mature: PAS_chr2-2_0266 Mature | PAS_chr2-2_0266 => PAS_chr2-2_0266_mature | Golgi | - | - | -
PAS_chr2-2_0272_folding_p: PAS_chr2-2_0272 folding into p | PAS_chr2-2_0272_peptide => PAS_chr2-2_0272_folding | peroxisome | - | - | -
PAS_chr2-2_0272_misfold_p: PAS_chr2-2_0272 Misfolding | PAS_chr2-2_0272_folding => PAS_chr2-2_0272_misfolding | peroxisome | - | - | -
PAS_chr2-2_0272_degradation_misfolding_p: PAS_chr2-2_0272 Misfolding | PAS_chr2-2_0272_misfolding => PAS_chr2-2_0272_subunit | peroxisome | - | - | -
PAS_chr2-2_0276_folding_vm: PAS_chr2-2_0276 folding into vm | PAS_chr2-2_0276_peptide => PAS_chr2-2_0276_folding | vacuolar membrane | - | - | -
PAS_chr2-2_0276_misfold_vm: PAS_chr2-2_0276 Misfolding | PAS_chr2-2_0276_folding => PAS_chr2-2_0276_misfolding | vacuolar membrane | - | - | -
PAS_chr2-2_0276_degradation_misfolding_vm: PAS_chr2-2_0276 Misfolding | PAS_chr2-2_0276_misfolding => PAS_chr2-2_0276_subunit | vacuolar membrane | - | - | -
PAS_chr2-2_0278_folding_m: PAS_chr2-2_0278 folding into m | PAS_chr2-2_0278_peptide => PAS_chr2-2_0278_folding | mitochondrion | - | - | -
PAS_chr2-2_0278_misfold_m: PAS_chr2-2_0278 Misfolding | PAS_chr2-2_0278_folding => PAS_chr2-2_0278_misfolding | mitochondrion | - | - | -
PAS_chr2-2_0278_degradation_misfolding_m: PAS_chr2-2_0278 Misfolding | PAS_chr2-2_0278_misfolding => PAS_chr2-2_0278_subunit | mitochondrion | - | - | -
PAS_chr2-2_0279_folding_p: PAS_chr2-2_0279 folding into p | PAS_chr2-2_0279_peptide => PAS_chr2-2_0279_folding | peroxisome | - | - | -
PAS_chr2-2_0279_misfold_p: PAS_chr2-2_0279 Misfolding | PAS_chr2-2_0279_folding => PAS_chr2-2_0279_misfolding | peroxisome | - | - | -
PAS_chr2-2_0279_degradation_misfolding_p: PAS_chr2-2_0279 Misfolding | PAS_chr2-2_0279_misfolding => PAS_chr2-2_0279_subunit | peroxisome | - | - | -
PAS_chr2-2_0283_folding_m: PAS_chr2-2_0283 folding into m | PAS_chr2-2_0283_peptide => PAS_chr2-2_0283_folding | mitochondrion | - | - | -
PAS_chr2-2_0283_misfold_m: PAS_chr2-2_0283 Misfolding | PAS_chr2-2_0283_folding => PAS_chr2-2_0283_misfolding | mitochondrion | - | - | -
PAS_chr2-2_0283_degradation_misfolding_m: PAS_chr2-2_0283 Misfolding | PAS_chr2-2_0283_misfolding => PAS_chr2-2_0283_subunit | mitochondrion | - | - | -
PAS_chr2-2_0286_degradation_misfolding_c | PAS_chr2-2_0286_misfolding => PAS_chr2-2_0286_subunit | cytoplasm | - | - | -
r_PAS_chr2-2_0286_subunit_degradation | 968 H2O + 968 ATP + PAS_chr2-2_0286_subunit => 968 H+ + 968 Phosphate + 20 L-Glutamine + 41 L-Glutamate + 968 ADP + 16 L-Methionine + 59 L-Serine + 45 L-Alanine + 35 L-Aspartate + 36 Glycine + 38 L-Asparagine + 36 L-Arginine + 18 L-Tryptophan + 36 L-Phenylalanine + 53 L-Lysine + 32 L-Tyrosine + 36 L-Threonine + 16 L-Cysteine + 82 L-Leucine + 16 L-Histidine + 51 L-Valine + 36 L-Proline + 44 L-Isoleucine | cytoplasm | - | - | -
PAS_chr2-2_0286_GLNG_Golgi_N_linked_glycosylation_I_sec_Och1p_complex: PAS chr2-2 0286 M8 GLNG Golgi N linked glycosylation I sec Och1p complex | GDP-D-mannose + PAS_chr2-2_0286_M8 => GDP + PAS_chr2-2_0286_M8_GNG_G1 | Golgi | - | - | -
PAS_chr2-2_0286_GLNG_Golgi_N_linked_glycosylation_II_sec_MPOLI_complex: PAS chr2-2 0286 M8 GLNG Golgi N linked glycosylation II sec MPOLI complex | 1.8 GDP-D-mannose + PAS_chr2-2_0286_M8_GNG_G1 => 1.8 GDP + PAS_chr2-2_0286_M8_GNG_G2 | Golgi | - | - | -
PAS_chr2-2_0286_GLNG_Golgi_N_linked_glycosylation_III_sec_MPoLII_complex: PAS chr2-2 0286 M8 GLNG Golgi N linked glycosylation III sec MPoLII complex | 6 GDP-D-mannose + PAS_chr2-2_0286_M8_GNG_G2 => 6 GDP + PAS_chr2-2_0286_M8_GNG_G3 | Golgi | - | - | -
PAS_chr2-2_0286_GLNG_Golgi_N_linked_glycosylation_II_sec_Mnn2pA_complex: PAS chr2-2 0286 M8 GLNG Golgi N linked glycosylation II sec Mnn2pA complex | 0.2 GDP-D-mannose + PAS_chr2-2_0286_M8_GNG_G3 => 0.2 GDP + PAS_chr2-2_0286_M8_GNG_G4 | Golgi | - | - | -
PAS_chr2-2_0286_Mature: PAS_chr2-2_0286_M8_GNG_G4 Mature | PAS_chr2-2_0286_M8_GNG_G4 => PAS_chr2-2_0286_M8_GNG_G4_mature | Golgi | - | - | -
PAS_chr2-2_0286_GLNG_Golgi_N_linked_glycosylation_II_sec_Mnn2pB_complex: PAS chr2-2 0286 M8 GLNG Golgi N linked glycosylation II sec Mnn2pB complex | 0.2 GDP-D-mannose + PAS_chr2-2_0286_M8_GNG_G3 => 0.2 GDP + PAS_chr2-2_0286_M8_GNG_G4 | Golgi | - | - | -
PAS_chr2-2_0286_GLNG_Golgi_N_linked_glycosylation_II_sec_Mnn2pC_complex: PAS chr2-2 0286 M8 GLNG Golgi N linked glycosylation II sec Mnn2pC complex | 0.2 GDP-D-mannose + PAS_chr2-2_0286_M8_GNG_G3 => 0.2 GDP + PAS_chr2-2_0286_M8_GNG_G4 | Golgi | - | - | -
PAS_chr2-2_0286_GLER3_Final_demand: PAS_chr2-2_0286_M8_GNG_G4_mature_GLER3_final demand | PAS_chr2-2_0286_mature => PAS_chr2-2_0286_folding | endoplasmic reticulum | - | - | -
PAS_chr2-2_0290_degradation_misfolding_c | PAS_chr2-2_0290_misfolding => PAS_chr2-2_0290_subunit | cytoplasm | - | - | -
r_PAS_chr2-2_0290_subunit_degradation | 356 H2O + 356 ATP + PAS_chr2-2_0290_subunit => 356 H+ + 356 Phosphate + 15 L-Glutamine + 19 L-Glutamate + 356 ADP + 6 L-Methionine + 32 L-Serine + 17 L-Alanine + 16 L-Aspartate + 13 Glycine + 12 L-Asparagine + 16 L-Arginine + 11 L-Tryptophan + 8 L-Phenylalanine + 22 L-Lysine + 7 L-Tyrosine + 7 L-Threonine + 5 L-Cysteine + 14 L-Leucine + 6 L-Histidine + 15 L-Valine + 22 L-Proline + 12 L-Isoleucine | cytoplasm | - | - | -
PAS_chr2-2_0290_GLNG_Golgi_N_linked_glycosylation_I_sec_Och1p_complex: PAS chr2-2 0290 M8 GLNG Golgi N linked glycosylation I sec Och1p complex | GDP-D-mannose + PAS_chr2-2_0290_M8 => GDP + PAS_chr2-2_0290_M8_GNG_G1 | Golgi | - | - | -
PAS_chr2-2_0290_GLNG_Golgi_N_linked_glycosylation_II_sec_MPOLI_complex: PAS chr2-2 0290 M8 GLNG Golgi N linked glycosylation II sec MPOLI complex | 1.8 GDP-D-mannose + PAS_chr2-2_0290_M8_GNG_G1 => 1.8 GDP + PAS_chr2-2_0290_M8_GNG_G2 | Golgi | - | - | -
PAS_chr2-2_0290_GLNG_Golgi_N_linked_glycosylation_III_sec_MPoLII_complex: PAS chr2-2 0290 M8 GLNG Golgi N linked glycosylation III sec MPoLII complex | 6 GDP-D-mannose + PAS_chr2-2_0290_M8_GNG_G2 => 6 GDP + PAS_chr2-2_0290_M8_GNG_G3 | Golgi | - | - | -
PAS_chr2-2_0290_GLNG_Golgi_N_linked_glycosylation_II_sec_Mnn2pA_complex: PAS chr2-2 0290 M8 GLNG Golgi N linked glycosylation II sec Mnn2pA complex | 0.2 GDP-D-mannose + PAS_chr2-2_0290_M8_GNG_G3 => 0.2 GDP + PAS_chr2-2_0290_M8_GNG_G4 | Golgi | - | - | -
PAS_chr2-2_0290_Mature: PAS_chr2-2_0290_M8_GNG_G4 Mature | PAS_chr2-2_0290_M8_GNG_G4 => PAS_chr2-2_0290_M8_GNG_G4_mature | Golgi | - | - | -
PAS_chr2-2_0290_GLNG_Golgi_N_linked_glycosylation_II_sec_Mnn2pB_complex: PAS chr2-2 0290 M8 GLNG Golgi N linked glycosylation II sec Mnn2pB complex | 0.2 GDP-D-mannose + PAS_chr2-2_0290_M8_GNG_G3 => 0.2 GDP + PAS_chr2-2_0290_M8_GNG_G4 | Golgi | - | - | -
PAS_chr2-2_0290_GLNG_Golgi_N_linked_glycosylation_II_sec_Mnn2pC_complex: PAS chr2-2 0290 M8 GLNG Golgi N linked glycosylation II sec Mnn2pC complex | 0.2 GDP-D-mannose + PAS_chr2-2_0290_M8_GNG_G3 => 0.2 GDP + PAS_chr2-2_0290_M8_GNG_G4 | Golgi | - | - | -
PAS_chr2-2_0293_degradation_misfolding_c | PAS_chr2-2_0293_misfolding => PAS_chr2-2_0293_subunit | cytoplasm | - | - | -
r_PAS_chr2-2_0293_subunit_degradation | 358 H2O + 358 ATP + PAS_chr2-2_0293_subunit => 358 H+ + 358 Phosphate + 10 L-Glutamine + 16 L-Glutamate + 358 ADP + 9 L-Methionine + 21 L-Serine + 19 L-Alanine + 21 L-Aspartate + 16 Glycine + 13 L-Asparagine + 14 L-Arginine + 9 L-Tryptophan + 11 L-Phenylalanine + 20 L-Lysine + 9 L-Tyrosine + 14 L-Threonine + 3 L-Cysteine + 21 L-Leucine + 7 L-Histidine + 16 L-Valine + 23 L-Proline + 5 L-Isoleucine | cytoplasm | - | - | -
PAS_chr2-2_0293_GLOG_Golgi_O_linked_manosylation_I_sec_KTR_complex: PAS chr2-2 0293 OG M1 GLOG Golgi O linked manosylation I sec KTR complex | 2 GDP-D-mannose + PAS_chr2-2_0293_OG_M1 => 2 GDP + PAS_chr2-2_0293_OG_M1_GOG_G1 | Golgi | - | - | -
PAS_chr2-2_0293_Mature: PAS_chr2-2_0293_OG_M1_GOG_G1 Mature | PAS_chr2-2_0293_OG_M1_GOG_G1 => PAS_chr2-2_0293_OG_M1_GOG_G1_mature | Golgi | - | - | -
PAS_chr2-2_0294_folding_m: PAS_chr2-2_0294 folding into m | PAS_chr2-2_0294_peptide => PAS_chr2-2_0294_folding | mitochondrion | - | - | -
PAS_chr2-2_0294_misfold_m: PAS_chr2-2_0294 Misfolding | PAS_chr2-2_0294_folding => PAS_chr2-2_0294_misfolding | mitochondrion | - | - | -
PAS_chr2-2_0294_degradation_misfolding_m: PAS_chr2-2_0294 Misfolding | PAS_chr2-2_0294_misfolding => PAS_chr2-2_0294_subunit | mitochondrion | - | - | -
PAS_chr2-2_0303_folding_m: PAS_chr2-2_0303 folding into m | PAS_chr2-2_0303_peptide => PAS_chr2-2_0303_folding | mitochondrion | - | - | -
PAS_chr2-2_0303_misfold_m: PAS_chr2-2_0303 Misfolding | PAS_chr2-2_0303_folding => PAS_chr2-2_0303_misfolding | mitochondrion | - | - | -
PAS_chr2-2_0303_degradation_misfolding_m: PAS_chr2-2_0303 Misfolding | PAS_chr2-2_0303_misfolding => PAS_chr2-2_0303_subunit | mitochondrion | - | - | -
PAS_chr2-2_0330_degradation_misfolding_c | PAS_chr2-2_0330_misfolding => PAS_chr2-2_0330_subunit | cytoplasm | - | - | -
r_PAS_chr2-2_0330_subunit_degradation | 464 H2O + 464 ATP + PAS_chr2-2_0330_subunit => 464 H+ + 464 Phosphate + 5 L-Glutamine + 7 L-Glutamate + 464 ADP + 11 L-Methionine + 35 L-Serine + 26 L-Alanine + 13 L-Aspartate + 17 Glycine + 10 L-Asparagine + 13 L-Arginine + 13 L-Tryptophan + 29 L-Phenylalanine + 9 L-Lysine + 16 L-Tyrosine + 21 L-Threonine + 7 L-Cysteine + 47 L-Leucine + 8 L-Histidine + 19 L-Valine + 24 L-Proline + 28 L-Isoleucine | cytoplasm | - | - | -
PAS_chr2-2_0330_GLNG_Golgi_N_linked_glycosylation_I_sec_Och1p_complex: PAS chr2-2 0330 M8 GLNG Golgi N linked glycosylation I sec Och1p complex | GDP-D-mannose + PAS_chr2-2_0330_M8 => GDP + PAS_chr2-2_0330_M8_GNG_G1 | Golgi | - | - | -
PAS_chr2-2_0330_GLNG_Golgi_N_linked_glycosylation_II_sec_MPOLI_complex: PAS chr2-2 0330 M8 GLNG Golgi N linked glycosylation II sec MPOLI complex | 1.8 GDP-D-mannose + PAS_chr2-2_0330_M8_GNG_G1 => 1.8 GDP + PAS_chr2-2_0330_M8_GNG_G2 | Golgi | - | - | -
PAS_chr2-2_0330_GLNG_Golgi_N_linked_glycosylation_III_sec_MPoLII_complex: PAS chr2-2 0330 M8 GLNG Golgi N linked glycosylation III sec MPoLII complex | 6 GDP-D-mannose + PAS_chr2-2_0330_M8_GNG_G2 => 6 GDP + PAS_chr2-2_0330_M8_GNG_G3 | Golgi | - | - | -
PAS_chr2-2_0330_GLNG_Golgi_N_linked_glycosylation_II_sec_Mnn2pA_complex: PAS chr2-2 0330 M8 GLNG Golgi N linked glycosylation II sec Mnn2pA complex | 0.2 GDP-D-mannose + PAS_chr2-2_0330_M8_GNG_G3 => 0.2 GDP + PAS_chr2-2_0330_M8_GNG_G4 | Golgi | - | - | -
PAS_chr2-2_0330_Mature: PAS_chr2-2_0330_M8_GNG_G4 Mature | PAS_chr2-2_0330_M8_GNG_G4 => PAS_chr2-2_0330_M8_GNG_G4_mature | Golgi | - | - | -
PAS_chr2-2_0330_GLNG_Golgi_N_linked_glycosylation_II_sec_Mnn2pB_complex: PAS chr2-2 0330 M8 GLNG Golgi N linked glycosylation II sec Mnn2pB complex | 0.2 GDP-D-mannose + PAS_chr2-2_0330_M8_GNG_G3 => 0.2 GDP + PAS_chr2-2_0330_M8_GNG_G4 | Golgi | - | - | -
PAS_chr2-2_0330_GLNG_Golgi_N_linked_glycosylation_II_sec_Mnn2pC_complex: PAS chr2-2 0330 M8 GLNG Golgi N linked glycosylation II sec Mnn2pC complex | 0.2 GDP-D-mannose + PAS_chr2-2_0330_M8_GNG_G3 => 0.2 GDP + PAS_chr2-2_0330_M8_GNG_G4 | Golgi | - | - | -
PAS_chr2-2_0338_folding_p: PAS_chr2-2_0338 folding into p | PAS_chr2-2_0338_peptide => PAS_chr2-2_0338_folding | peroxisome | - | - | -
PAS_chr2-2_0338_misfold_p: PAS_chr2-2_0338 Misfolding | PAS_chr2-2_0338_folding => PAS_chr2-2_0338_misfolding | peroxisome | - | - | -
PAS_chr2-2_0338_degradation_misfolding_p: PAS_chr2-2_0338 Misfolding | PAS_chr2-2_0338_misfolding => PAS_chr2-2_0338_subunit | peroxisome | - | - | -
PAS_chr2-2_0343_folding_vm: PAS_chr2-2_0343 folding into vm | PAS_chr2-2_0343_peptide => PAS_chr2-2_0343_folding | vacuolar membrane | - | - | -
PAS_chr2-2_0343_misfold_vm: PAS_chr2-2_0343 Misfolding | PAS_chr2-2_0343_folding => PAS_chr2-2_0343_misfolding | vacuolar membrane | - | - | -
PAS_chr2-2_0343_degradation_misfolding_vm: PAS_chr2-2_0343 Misfolding | PAS_chr2-2_0343_misfolding => PAS_chr2-2_0343_subunit | vacuolar membrane | - | - | -
PAS_chr2-2_0346_ERAD7C_sec_Dsk2p_Rad23p_Uba1p_complex: PAS chr2-2 0346 GPI G6 ERAD sec Dsk2p Rad23p Uba1p complex | PAS_chr2-2_0346_GPI_G6_misf_G6 => PAS_chr2-2_0346_misfolding | cytoplasm | - | - | -
PAS_chr2-2_0346_degradation_misfolding_c | PAS_chr2-2_0346_misfolding => PAS_chr2-2_0346_subunit | cytoplasm | - | - | -
r_PAS_chr2-2_0346_subunit_degradation | 175 H2O + 175 ATP + PAS_chr2-2_0346_subunit => 175 H+ + 175 Phosphate + 8 L-Glutamine + 4 L-Glutamate + 175 ADP + 2 L-Methionine + 14 L-Serine + 10 L-Alanine + L-Aspartate + 6 Glycine + 5 L-Asparagine + 5 L-Arginine + 15 L-Phenylalanine + 5 L-Lysine + 4 L-Tyrosine + 11 L-Threonine + 2 L-Cysteine + 20 L-Leucine + 4 L-Histidine + 7 L-Valine + 4 L-Proline + 9 L-Isoleucine | cytoplasm | - | - | -
PAS_chr2-2_0346_Mature: PAS_chr2-2_0346_GPI_G6 Mature | PAS_chr2-2_0346_GPI_G6 => PAS_chr2-2_0346_GPI_G6_mature | Golgi | - | - | -
PAS_chr2-2_0349_folding_n: PAS_chr2-2_0349 folding into n | PAS_chr2-2_0349_peptide => PAS_chr2-2_0349_folding | nucleus | - | - | -
PAS_chr2-2_0349_misfold_n: PAS_chr2-2_0349 Misfolding | PAS_chr2-2_0349_folding => PAS_chr2-2_0349_misfolding | nucleus | - | - | -
PAS_chr2-2_0349_degradation_misfolding_n: PAS_chr2-2_0349 Misfolding | PAS_chr2-2_0349_misfolding => PAS_chr2-2_0349_subunit | nucleus | - | - | -
PAS_chr2-2_0355_misfold_ERAD_sec_Kar2p_complex: PAS chr2-2 0355 ERAD misfold sec Kar2p complex | 7 ATP + 7 H2O + PAS_chr2-2_0355 => 7 ADP + 7 Phosphate + 7 H+ + PAS_chr2-2_0355_misf | endoplasmic reticulum | - | - | -
PAS_chr2-2_0355_ERAD2B | PAS_chr2-2_0355_misf => PAS_chr2-2_0355_misf_G1 | endoplasmic reticulum | - | - | -
PAS_chr2-2_0355_ERAD3B: PAS_chr2-2_0355_ER no real function3 | PAS_chr2-2_0355_misf_G1 => PAS_chr2-2_0355_misf_G2 | endoplasmic reticulum | - | - | -
PAS_chr2-2_0355_ERAD4B: PAS_chr2-2_0355_ER no real function4 | PAS_chr2-2_0355_misf_G2 => PAS_chr2-2_0355_misf_G3 | endoplasmic reticulum | - | - | -
PAS_chr2-2_0355_ERAD5B: PAS chr2-2 0355 GPImisfoldII | PAS_chr2-2_0355_misf_G3 => PAS_chr2-2_0355_misf_G4 | endoplasmic reticulum | - | - | -
PAS_chr2-2_0355_ERADL_sec_Ubc6p_Ubc7p_Yos9p_Hrd1p_Hrd3p_Der1p_Usa1p_complex: PAS_chr2-2_0355_Survaliancecplx formation of misfoled protein_Yos9p_Hrd3p_Hrd1p_Usa1p_Der1p | PAS_chr2-2_0355_misf_G4 => PAS_chr2-2_0355_misf_G5 | endoplasmic reticulum | - | - | -
PAS_chr2-2_0355_cycle_accumulation | PAS_chr2-2_0355_misf => PAS_chr2-2_0355_misf2 | endoplasmic reticulum | - | - | -
PAS_chr2-2_0355_cycle_accumulation_sec_acc_Kar2p_complex: PAS chr2-2 0355 cycle accumulation sec acc kar2p complex | 70 ATP + 70 H2O + PAS_chr2-2_0355_misf2 => 70 ADP + 70 Phosphate + 70 H+ + PAS_chr2-2_0355_misfolding_acc | endoplasmic reticulum | - | - | -
PAS_chr2-2_0355_ERAD7C_sec_Dsk2p_Rad23p_Uba1p_complex: PAS chr2-2 0355 ERAD sec Dsk2p Rad23p Uba1p complex | PAS_chr2-2_0355_misf_G6 => PAS_chr2-2_0355_misfolding | cytoplasm | - | - | -
PAS_chr2-2_0355_degradation_misfolding_c | PAS_chr2-2_0355_misfolding => PAS_chr2-2_0355_subunit | cytoplasm | - | - | -
r_PAS_chr2-2_0355_subunit_degradation | 340 H2O + 340 ATP + PAS_chr2-2_0355_subunit => 340 H+ + 340 Phosphate + 7 L-Glutamine + 8 L-Glutamate + 340 ADP + 7 L-Methionine + 20 L-Serine + 28 L-Alanine + 10 L-Aspartate + 27 Glycine + 3 L-Asparagine + 9 L-Arginine + 3 L-Tryptophan + 16 L-Phenylalanine + 22 L-Lysine + 9 L-Tyrosine + 17 L-Threonine + 2 L-Cysteine + 21 L-Leucine + L-Histidine + 24 L-Valine + 14 L-Proline + 15 L-Isoleucine | cytoplasm | - | - | -
PAS_chr2-2_0355_COPII_TransM_ERGL1B_sec_Sec12p_Sar1p_Sec23p_Sec24p_Bet1p_Bos1p_complex: PAS_chr2-2_0355_COPII_TransM_ERGL1B_sec_Sec12p_Sar1p_Sec23p_Sec24p_Bet1p_Bos1p_complex Pre budding complex forming for soluble proteins | H2O + GTP + PAS_chr2-2_0355 => Phosphate + H+ + GDP + PAS_chr2-2_0355_COP_coated | endoplasmic reticulum | - | - | -
PAS_chr2-2_0355_COPII_TransM_ERGL1B_sec_Sec12p_Sar1p_Shl23p_Lst1p_Bet1p_Bos1p_complex: PAS_chr2-2_0355_COPII_TransM_ERGL1B_sec_Sec12p_Sar1p_Shl23p_Lst1p_Bet1p_Bos1p_complex Pre budding complex forming for soluble proteins | H2O + GTP + PAS_chr2-2_0355 => Phosphate + H+ + GDP + PAS_chr2-2_0355_COP_coated | endoplasmic reticulum | - | - | -
PAS_chr2-2_0355_Mature: PAS_chr2-2_0355 Mature | PAS_chr2-2_0355 => PAS_chr2-2_0355_mature | Golgi | - | - | -
PAS_chr2-2_0357_misfold_ERAD_sec_Kar2p_complex: PAS chr2-2 0357 ERAD misfold sec Kar2p complex | 10 ATP + 10 H2O + PAS_chr2-2_0357 => 10 ADP + 10 Phosphate + 10 H+ + PAS_chr2-2_0357_misf | endoplasmic reticulum | - | - | -
PAS_chr2-2_0357_ERAD2B | PAS_chr2-2_0357_misf => PAS_chr2-2_0357_misf_G1 | endoplasmic reticulum | - | - | -
PAS_chr2-2_0357_ERAD3B: PAS_chr2-2_0357_ER no real function3 | PAS_chr2-2_0357_misf_G1 => PAS_chr2-2_0357_misf_G2 | endoplasmic reticulum | - | - | -
PAS_chr2-2_0357_ERAD4B: PAS_chr2-2_0357_ER no real function4 | PAS_chr2-2_0357_misf_G2 => PAS_chr2-2_0357_misf_G3 | endoplasmic reticulum | - | - | -
PAS_chr2-2_0357_ERAD5B: PAS chr2-2 0357 GPImisfoldII | PAS_chr2-2_0357_misf_G3 => PAS_chr2-2_0357_misf_G4 | endoplasmic reticulum | - | - | -
PAS_chr2-2_0357_ERADM_sec_Ubc6p_Ubc7p_Hrd1p_Hrd3p_Der1p_complex: PAS chr2-2 0357 sec Ubc6p Ubc7p Hrd1p Hrd3p Der1p complex | PAS_chr2-2_0357_misf_G4 => PAS_chr2-2_0357_misf_G5 | endoplasmic reticulum | - | - | -
PAS_chr2-2_0357_ERADM2_sec_Ubc6p_Ubc7p_Doa10p_complex | PAS_chr2-2_0357_misf_G4 => PAS_chr2-2_0357_misf_G5 | endoplasmic reticulum | - | - | -
PAS_chr2-2_0357_cycle_accumulation | PAS_chr2-2_0357_misf => PAS_chr2-2_0357_misf2 | endoplasmic reticulum | - | - | -
PAS_chr2-2_0357_cycle_accumulation_sec_acc_Kar2p_complex: PAS chr2-2 0357 cycle accumulation sec acc kar2p complex | 100 ATP + 100 H2O + PAS_chr2-2_0357_misf2 => 100 ADP + 100 Phosphate + 100 H+ + PAS_chr2-2_0357_misfolding_acc | endoplasmic reticulum | - | - | -
PAS_chr2-2_0357_ERAD7C_sec_Dsk2p_Rad23p_Uba1p_complex: PAS chr2-2 0357 ERAD sec Dsk2p Rad23p Uba1p complex | PAS_chr2-2_0357_misf_G6 => PAS_chr2-2_0357_misfolding | cytoplasm | - | - | -
PAS_chr2-2_0357_degradation_misfolding_c | PAS_chr2-2_0357_misfolding => PAS_chr2-2_0357_subunit | cytoplasm | - | - | -
r_PAS_chr2-2_0357_subunit_degradation | 479 H2O + 479 ATP + PAS_chr2-2_0357_subunit => 479 H+ + 479 Phosphate + 10 L-Glutamine + 14 L-Glutamate + 479 ADP + 10 L-Methionine + 23 L-Serine + 19 L-Alanine + 14 L-Aspartate + 27 Glycine + 11 L-Asparagine + 8 L-Arginine + 9 L-Tryptophan + 35 L-Phenylalanine + 16 L-Lysine + 15 L-Tyrosine + 25 L-Threonine + 5 L-Cysteine + 49 L-Leucine + 8 L-Histidine + 24 L-Valine + 17 L-Proline + 31 L-Isoleucine | cytoplasm | - | - | -
PAS_chr2-2_0357_COPII_TransM_ERGL1B_sec_Sec12p_Sar1p_Sec23p_Sec24p_Bet1p_Bos1p_complex: PAS_chr2-2_0357_COPII_TransM_ERGL1B_sec_Sec12p_Sar1p_Sec23p_Sec24p_Bet1p_Bos1p_complex Pre budding complex forming for soluble proteins | H2O + GTP + PAS_chr2-2_0357 => Phosphate + H+ + GDP + PAS_chr2-2_0357_COP_coated | endoplasmic reticulum | - | - | -
PAS_chr2-2_0357_COPII_TransM_ERGL1B_sec_Sec12p_Sar1p_Shl23p_Lst1p_Bet1p_Bos1p_complex: PAS_chr2-2_0357_COPII_TransM_ERGL1B_sec_Sec12p_Sar1p_Shl23p_Lst1p_Bet1p_Bos1p_complex Pre budding complex forming for soluble proteins | H2O + GTP + PAS_chr2-2_0357 => Phosphate + H+ + GDP + PAS_chr2-2_0357_COP_coated | endoplasmic reticulum | - | - | -
PAS_chr2-2_0357_Mature: PAS_chr2-2_0357 Mature | PAS_chr2-2_0357 => PAS_chr2-2_0357_mature | Golgi | - | - | -
PAS_chr2-2_0366_folding_m: PAS_chr2-2_0366 folding into m | PAS_chr2-2_0366_peptide => PAS_chr2-2_0366_folding | mitochondrion | - | - | -
PAS_chr2-2_0366_misfold_m: PAS_chr2-2_0366 Misfolding | PAS_chr2-2_0366_folding => PAS_chr2-2_0366_misfolding | mitochondrion | - | - | -
PAS_chr2-2_0366_degradation_misfolding_m: PAS_chr2-2_0366 Misfolding | PAS_chr2-2_0366_misfolding => PAS_chr2-2_0366_subunit | mitochondrion | - | - | -
PAS_chr2-2_0380_folding_m: PAS_chr2-2_0380 folding into m | PAS_chr2-2_0380_peptide => PAS_chr2-2_0380_folding | mitochondrion | - | - | -
PAS_chr2-2_0380_misfold_m: PAS_chr2-2_0380 Misfolding | PAS_chr2-2_0380_folding => PAS_chr2-2_0380_misfolding | mitochondrion | - | - | -
PAS_chr2-2_0380_degradation_misfolding_m: PAS_chr2-2_0380 Misfolding | PAS_chr2-2_0380_misfolding => PAS_chr2-2_0380_subunit | mitochondrion | - | - | -
PAS_chr2-2_0387_folding_n: PAS_chr2-2_0387 folding into n | PAS_chr2-2_0387_peptide => PAS_chr2-2_0387_folding | nucleus | - | - | -
PAS_chr2-2_0387_misfold_n: PAS_chr2-2_0387 Misfolding | PAS_chr2-2_0387_folding => PAS_chr2-2_0387_misfolding | nucleus | - | - | -
PAS_chr2-2_0387_degradation_misfolding_n: PAS_chr2-2_0387 Misfolding | PAS_chr2-2_0387_misfolding => PAS_chr2-2_0387_subunit | nucleus | - | - | -
PAS_chr2-2_0391_degradation_misfolding_c | PAS_chr2-2_0391_misfolding => PAS_chr2-2_0391_subunit | cytoplasm | - | - | -
r_PAS_chr2-2_0391_subunit_degradation | 599 H2O + 599 ATP + PAS_chr2-2_0391_subunit => 599 H+ + 599 Phosphate + 12 L-Glutamine + 21 L-Glutamate + 599 ADP + 15 L-Methionine + 30 L-Serine + 41 L-Alanine + 16 L-Aspartate + 43 Glycine + 23 L-Asparagine + 18 L-Arginine + 16 L-Tryptophan + 34 L-Phenylalanine + 9 L-Lysine + 20 L-Tyrosine + 21 L-Threonine + 15 L-Cysteine + 37 L-Leucine + 5 L-Histidine + 40 L-Valine + 13 L-Proline + 33 L-Isoleucine | cytoplasm | - | - | -
PAS_chr2-2_0391_GLNG_Golgi_N_linked_glycosylation_I_sec_Och1p_complex: PAS chr2-2 0391 M8 GLNG Golgi N linked glycosylation I sec Och1p complex | GDP-D-mannose + PAS_chr2-2_0391_M8 => GDP + PAS_chr2-2_0391_M8_GNG_G1 | Golgi | - | - | -
PAS_chr2-2_0391_GLNG_Golgi_N_linked_glycosylation_II_sec_MPOLI_complex: PAS chr2-2 0391 M8 GLNG Golgi N linked glycosylation II sec MPOLI complex | 1.8 GDP-D-mannose + PAS_chr2-2_0391_M8_GNG_G1 => 1.8 GDP + PAS_chr2-2_0391_M8_GNG_G2 | Golgi | - | - | -
PAS_chr2-2_0391_GLNG_Golgi_N_linked_glycosylation_III_sec_MPoLII_complex: PAS chr2-2 0391 M8 GLNG Golgi N linked glycosylation III sec MPoLII complex | 6 GDP-D-mannose + PAS_chr2-2_0391_M8_GNG_G2 => 6 GDP + PAS_chr2-2_0391_M8_GNG_G3 | Golgi | - | - | -
PAS_chr2-2_0391_GLNG_Golgi_N_linked_glycosylation_II_sec_Mnn2pA_complex: PAS chr2-2 0391 M8 GLNG Golgi N linked glycosylation II sec Mnn2pA complex | 0.2 GDP-D-mannose + PAS_chr2-2_0391_M8_GNG_G3 => 0.2 GDP + PAS_chr2-2_0391_M8_GNG_G4 | Golgi | - | - | -
PAS_chr2-2_0391_Mature: PAS_chr2-2_0391_M8_GNG_G4 Mature | PAS_chr2-2_0391_M8_GNG_G4 => PAS_chr2-2_0391_M8_GNG_G4_mature | Golgi | - | - | -
PAS_chr2-2_0391_GLNG_Golgi_N_linked_glycosylation_II_sec_Mnn2pB_complex: PAS chr2-2 0391 M8 GLNG Golgi N linked glycosylation II sec Mnn2pB complex | 0.2 GDP-D-mannose + PAS_chr2-2_0391_M8_GNG_G3 => 0.2 GDP + PAS_chr2-2_0391_M8_GNG_G4 | Golgi | - | - | -
PAS_chr2-2_0391_GLNG_Golgi_N_linked_glycosylation_II_sec_Mnn2pC_complex: PAS chr2-2 0391 M8 GLNG Golgi N linked glycosylation II sec Mnn2pC complex | 0.2 GDP-D-mannose + PAS_chr2-2_0391_M8_GNG_G3 => 0.2 GDP + PAS_chr2-2_0391_M8_GNG_G4 | Golgi | - | - | -
PAS_chr2-2_0401_folding_n: PAS_chr2-2_0401 folding into n | PAS_chr2-2_0401_peptide => PAS_chr2-2_0401_folding | nucleus | - | - | -
PAS_chr2-2_0401_misfold_n: PAS_chr2-2_0401 Misfolding | PAS_chr2-2_0401_folding => PAS_chr2-2_0401_misfolding | nucleus | - | - | -
PAS_chr2-2_0401_degradation_misfolding_n: PAS_chr2-2_0401 Misfolding | PAS_chr2-2_0401_misfolding => PAS_chr2-2_0401_subunit | nucleus | - | - | -
PAS_chr2-2_0407_folding_m: PAS_chr2-2_0407 folding into m | PAS_chr2-2_0407_peptide => PAS_chr2-2_0407_folding | mitochondrion | - | - | -
PAS_chr2-2_0407_misfold_m: PAS_chr2-2_0407 Misfolding | PAS_chr2-2_0407_folding => PAS_chr2-2_0407_misfolding | mitochondrion | - | - | -
PAS_chr2-2_0407_degradation_misfolding_m: PAS_chr2-2_0407 Misfolding | PAS_chr2-2_0407_misfolding => PAS_chr2-2_0407_subunit | mitochondrion | - | - | -
PAS_chr2-2_0420_folding_vm: PAS_chr2-2_0420 folding into vm | PAS_chr2-2_0420_peptide => PAS_chr2-2_0420_folding | vacuolar membrane | - | - | -
PAS_chr2-2_0420_misfold_vm: PAS_chr2-2_0420 Misfolding | PAS_chr2-2_0420_folding => PAS_chr2-2_0420_misfolding | vacuolar membrane | - | - | -
PAS_chr2-2_0420_degradation_misfolding_vm: PAS_chr2-2_0420 Misfolding | PAS_chr2-2_0420_misfolding => PAS_chr2-2_0420_subunit | vacuolar membrane | - | - | -
PAS_chr2-2_0431_folding_n: PAS_chr2-2_0431 folding into n | PAS_chr2-2_0431_peptide => PAS_chr2-2_0431_folding | nucleus | - | - | -
PAS_chr2-2_0431_misfold_n: PAS_chr2-2_0431 Misfolding | PAS_chr2-2_0431_folding => PAS_chr2-2_0431_misfolding | nucleus | - | - | -
PAS_chr2-2_0431_degradation_misfolding_n: PAS_chr2-2_0431 Misfolding | PAS_chr2-2_0431_misfolding => PAS_chr2-2_0431_subunit | nucleus | - | - | -
PAS_chr2-2_0434_folding_n: PAS_chr2-2_0434 folding into n | PAS_chr2-2_0434_peptide => PAS_chr2-2_0434_folding | nucleus | - | - | -
PAS_chr2-2_0434_misfold_n: PAS_chr2-2_0434 Misfolding | PAS_chr2-2_0434_folding => PAS_chr2-2_0434_misfolding | nucleus | - | - | -
PAS_chr2-2_0434_degradation_misfolding_n: PAS_chr2-2_0434 Misfolding | PAS_chr2-2_0434_misfolding => PAS_chr2-2_0434_subunit | nucleus | - | - | -
PAS_chr2-2_0462_folding_m: PAS_chr2-2_0462 folding into m | PAS_chr2-2_0462_peptide => PAS_chr2-2_0462_folding | mitochondrion | - | - | -
PAS_chr2-2_0462_misfold_m: PAS_chr2-2_0462 Misfolding | PAS_chr2-2_0462_folding => PAS_chr2-2_0462_misfolding | mitochondrion | - | - | -
PAS_chr2-2_0462_degradation_misfolding_m: PAS_chr2-2_0462 Misfolding | PAS_chr2-2_0462_misfolding => PAS_chr2-2_0462_subunit | mitochondrion | - | - | -
PAS_chr2-2_0481_degradation_misfolding_c | PAS_chr2-2_0481_misfolding => PAS_chr2-2_0481_subunit | cytoplasm | - | - | -
r_PAS_chr2-2_0481_subunit_degradation | 439 H2O + 439 ATP + PAS_chr2-2_0481_subunit => 439 H+ + 439 Phosphate + 12 L-Glutamine + 21 L-Glutamate + 439 ADP + 8 L-Methionine + 33 L-Serine + 26 L-Alanine + 16 L-Aspartate + 34 Glycine + 19 L-Asparagine + 11 L-Arginine + 11 L-Phenylalanine + 12 L-Lysine + 18 L-Tyrosine + 23 L-Threonine + L-Cysteine + 31 L-Leucine + 4 L-Histidine + 27 L-Valine + 14 L-Proline + 18 L-Isoleucine | cytoplasm | - | - | -
PAS_chr2-2_0481_GLNG_Golgi_N_linked_glycosylation_I_sec_Och1p_complex: PAS chr2-2 0481 OG M1 M8 GLNG Golgi N linked glycosylation I sec Och1p complex | 3 GDP-D-mannose + PAS_chr2-2_0481_OG_M1_M8 => 3 GDP + PAS_chr2-2_0481_OG_M1_M8_GNG_G1 | Golgi | - | - | -
PAS_chr2-2_0481_GLNG_Golgi_N_linked_glycosylation_II_sec_MPOLI_complex: PAS chr2-2 0481 OG M1 M8 GLNG Golgi N linked glycosylation II sec MPOLI complex | 5.4 GDP-D-mannose + PAS_chr2-2_0481_OG_M1_M8_GNG_G1 => 5.4 GDP + PAS_chr2-2_0481_OG_M1_M8_GNG_G2 | Golgi | - | - | -
PAS_chr2-2_0481_GLNG_Golgi_N_linked_glycosylation_III_sec_MPoLII_complex: PAS chr2-2 0481 OG M1 M8 GLNG Golgi N linked glycosylation III sec MPoLII complex | 18 GDP-D-mannose + PAS_chr2-2_0481_OG_M1_M8_GNG_G2 => 18 GDP + PAS_chr2-2_0481_OG_M1_M8_GNG_G3 | Golgi | - | - | -
PAS_chr2-2_0481_GLNG_Golgi_N_linked_glycosylation_II_sec_Mnn2pA_complex: PAS chr2-2 0481 OG M1 M8 GLNG Golgi N linked glycosylation II sec Mnn2pA complex | 0.6 GDP-D-mannose + PAS_chr2-2_0481_OG_M1_M8_GNG_G3 => 0.6 GDP + PAS_chr2-2_0481_OG_M1_M8_GNG_G4 | Golgi | - | - | -
PAS_chr2-2_0481_GLOG_Golgi_O_linked_manosylation_I_sec_KTR_complex: PAS chr2-2 0481 OG M1 M8 GNG G4 GLOG Golgi O linked manosylation I sec KTR complex | 2 GDP-D-mannose + PAS_chr2-2_0481_OG_M1_M8_GNG_G4 => 2 GDP + PAS_chr2-2_0481_OG_M1_M8_GNG_G4_GOG_G1 | Golgi | - | - | -
PAS_chr2-2_0481_Mature: PAS_chr2-2_0481_OG_M1_M8_GNG_G4_GOG_G1 Mature | PAS_chr2-2_0481_OG_M1_M8_GNG_G4_GOG_G1 => PAS_chr2-2_0481_OG_M1_M8_GNG_G4_GOG_G1_mature | Golgi | - | - | -
PAS_chr2-2_0481_GLNG_Golgi_N_linked_glycosylation_II_sec_Mnn2pB_complex: PAS chr2-2 0481 OG M1 M8 GLNG Golgi N linked glycosylation II sec Mnn2pB complex | 0.6 GDP-D-mannose + PAS_chr2-2_0481_OG_M1_M8_GNG_G3 => 0.6 GDP + PAS_chr2-2_0481_OG_M1_M8_GNG_G4 | Golgi | - | - | -
PAS_chr2-2_0481_GLNG_Golgi_N_linked_glycosylation_II_sec_Mnn2pC_complex: PAS chr2-2 0481 OG M1 M8 GLNG Golgi N linked glycosylation II sec Mnn2pC complex | 0.6 GDP-D-mannose + PAS_chr2-2_0481_OG_M1_M8_GNG_G3 => 0.6 GDP + PAS_chr2-2_0481_OG_M1_M8_GNG_G4 | Golgi | - | - | -
PAS_chr2-2_0492_folding_m: PAS_chr2-2_0492 folding into m | PAS_chr2-2_0492_peptide => PAS_chr2-2_0492_folding | mitochondrion | - | - | -
PAS_chr2-2_0492_misfold_m: PAS_chr2-2_0492 Misfolding | PAS_chr2-2_0492_folding => PAS_chr2-2_0492_misfolding | mitochondrion | - | - | -
PAS_chr2-2_0492_degradation_misfolding_m: PAS_chr2-2_0492 Misfolding | PAS_chr2-2_0492_misfolding => PAS_chr2-2_0492_subunit | mitochondrion | - | - | -
PAS_chr2-2_0494_folding_n: PAS_chr2-2_0494 folding into n | PAS_chr2-2_0494_peptide => PAS_chr2-2_0494_folding | nucleus | - | - | -
PAS_chr2-2_0494_misfold_n: PAS_chr2-2_0494 Misfolding | PAS_chr2-2_0494_folding => PAS_chr2-2_0494_misfolding | nucleus | - | - | -
PAS_chr2-2_0494_degradation_misfolding_n: PAS_chr2-2_0494 Misfolding | PAS_chr2-2_0494_misfolding => PAS_chr2-2_0494_subunit | nucleus | - | - | -
PAS_chr2-2_0496_folding_m: PAS_chr2-2_0496 folding into m | PAS_chr2-2_0496_peptide => PAS_chr2-2_0496_folding | mitochondrion | - | - | -
PAS_chr2-2_0496_misfold_m: PAS_chr2-2_0496 Misfolding | PAS_chr2-2_0496_folding => PAS_chr2-2_0496_misfolding | mitochondrion | - | - | -
PAS_chr2-2_0496_degradation_misfolding_m: PAS_chr2-2_0496 Misfolding | PAS_chr2-2_0496_misfolding => PAS_chr2-2_0496_subunit | mitochondrion | - | - | -
PAS_chr3_0018_degradation_misfolding_c | PAS_chr3_0018_misfolding => PAS_chr3_0018_subunit | cytoplasm | - | - | -
r_PAS_chr3_0018_subunit_degradation | 739 H2O + 739 ATP + PAS_chr3_0018_subunit => 739 H+ + 739 Phosphate + 15 L-Glutamine + 28 L-Glutamate + 739 ADP + 10 L-Methionine + 39 L-Serine + 51 L-Alanine + 11 L-Aspartate + 44 Glycine + 25 L-Asparagine + 22 L-Arginine + 12 L-Tryptophan + 37 L-Phenylalanine + 23 L-Lysine + 29 L-Tyrosine + 30 L-Threonine + 6 L-Cysteine + 55 L-Leucine + 6 L-Histidine + 47 L-Valine + 26 L-Proline + 54 L-Isoleucine | cytoplasm | - | - | -
PAS_chr3_0018_GLNG_Golgi_N_linked_glycosylation_I_sec_Och1p_complex: PAS chr3 0018 OG M1 M8 GLNG Golgi N linked glycosylation I sec Och1p complex | GDP-D-mannose + PAS_chr3_0018_OG_M1_M8 => GDP + PAS_chr3_0018_OG_M1_M8_GNG_G1 | Golgi | - | - | -
PAS_chr3_0018_GLNG_Golgi_N_linked_glycosylation_II_sec_MPOLI_complex: PAS chr3 0018 OG M1 M8 GLNG Golgi N linked glycosylation II sec MPOLI complex | 1.8 GDP-D-mannose + PAS_chr3_0018_OG_M1_M8_GNG_G1 => 1.8 GDP + PAS_chr3_0018_OG_M1_M8_GNG_G2 | Golgi | - | - | -
PAS_chr3_0018_GLNG_Golgi_N_linked_glycosylation_III_sec_MPoLII_complex: PAS chr3 0018 OG M1 M8 GLNG Golgi N linked glycosylation III sec MPoLII complex | 6 GDP-D-mannose + PAS_chr3_0018_OG_M1_M8_GNG_G2 => 6 GDP + PAS_chr3_0018_OG_M1_M8_GNG_G3 | Golgi | - | - | -
PAS_chr3_0018_GLNG_Golgi_N_linked_glycosylation_II_sec_Mnn2pA_complex: PAS chr3 0018 OG M1 M8 GLNG Golgi N linked glycosylation II sec Mnn2pA complex | 0.2 GDP-D-mannose + PAS_chr3_0018_OG_M1_M8_GNG_G3 => 0.2 GDP + PAS_chr3_0018_OG_M1_M8_GNG_G4 | Golgi | - | - | -
PAS_chr3_0018_GLOG_Golgi_O_linked_manosylation_I_sec_KTR_complex: PAS chr3 0018 OG M1 M8 GNG G4 GLOG Golgi O linked manosylation I sec KTR complex | 6 GDP-D-mannose + PAS_chr3_0018_OG_M1_M8_GNG_G4 => 6 GDP + PAS_chr3_0018_OG_M1_M8_GNG_G4_GOG_G1 | Golgi | - | - | -
PAS_chr3_0018_Mature: PAS_chr3_0018_OG_M1_M8_GNG_G4_GOG_G1 Mature | PAS_chr3_0018_OG_M1_M8_GNG_G4_GOG_G1 => PAS_chr3_0018_OG_M1_M8_GNG_G4_GOG_G1_mature | Golgi | - | - | -
PAS_chr3_0018_GLNG_Golgi_N_linked_glycosylation_II_sec_Mnn2pB_complex: PAS chr3 0018 OG M1 M8 GLNG Golgi N linked glycosylation II sec Mnn2pB complex | 0.2 GDP-D-mannose + PAS_chr3_0018_OG_M1_M8_GNG_G3 => 0.2 GDP + PAS_chr3_0018_OG_M1_M8_GNG_G4 | Golgi | - | - | -
PAS_chr3_0018_GLNG_Golgi_N_linked_glycosylation_II_sec_Mnn2pC_complex: PAS chr3 0018 OG M1 M8 GLNG Golgi N linked glycosylation II sec Mnn2pC complex | 0.2 GDP-D-mannose + PAS_chr3_0018_OG_M1_M8_GNG_G3 => 0.2 GDP + PAS_chr3_0018_OG_M1_M8_GNG_G4 | Golgi | - | - | -
PAS_chr3_0022_degradation_misfolding_c | PAS_chr3_0022_misfolding => PAS_chr3_0022_subunit | cytoplasm | - | - | -
r_PAS_chr3_0022_subunit_degradation | 781 H2O + 781 ATP + PAS_chr3_0022_subunit => 781 H+ + 781 Phosphate + 11 L-Glutamine + 22 L-Glutamate + 781 ADP + 7 L-Methionine + 63 L-Serine + 47 L-Alanine + 17 L-Aspartate + 49 Glycine + 25 L-Asparagine + 24 L-Arginine + 21 L-Tryptophan + 47 L-Phenylalanine + 20 L-Lysine + 30 L-Tyrosine + 33 L-Threonine + 9 L-Cysteine + 53 L-Leucine + 5 L-Histidine + 50 L-Valine + 25 L-Proline + 44 L-Isoleucine | cytoplasm | - | - | -
PAS_chr3_0022_GLNG_Golgi_N_linked_glycosylation_I_sec_Och1p_complex: PAS chr3 0022 OG M1 M8 GLNG Golgi N linked glycosylation I sec Och1p complex | 2 GDP-D-mannose + PAS_chr3_0022_OG_M1_M8 => 2 GDP + PAS_chr3_0022_OG_M1_M8_GNG_G1 | Golgi | - | - | -
PAS_chr3_0022_GLNG_Golgi_N_linked_glycosylation_II_sec_MPOLI_complex: PAS chr3 0022 OG M1 M8 GLNG Golgi N linked glycosylation II sec MPOLI complex | 3.6 GDP-D-mannose + PAS_chr3_0022_OG_M1_M8_GNG_G1 => 3.6 GDP + PAS_chr3_0022_OG_M1_M8_GNG_G2 | Golgi | - | - | -
PAS_chr3_0022_GLNG_Golgi_N_linked_glycosylation_III_sec_MPoLII_complex: PAS chr3 0022 OG M1 M8 GLNG Golgi N linked glycosylation III sec MPoLII complex | 12 GDP-D-mannose + PAS_chr3_0022_OG_M1_M8_GNG_G2 => 12 GDP + PAS_chr3_0022_OG_M1_M8_GNG_G3 | Golgi | - | - | -
PAS_chr3_0022_GLNG_Golgi_N_linked_glycosylation_II_sec_Mnn2pA_complex: PAS chr3 0022 OG M1 M8 GLNG Golgi N linked glycosylation II sec Mnn2pA complex | 0.4 GDP-D-mannose + PAS_chr3_0022_OG_M1_M8_GNG_G3 => 0.4 GDP + PAS_chr3_0022_OG_M1_M8_GNG_G4 | Golgi | - | - | -
PAS_chr3_0022_GLOG_Golgi_O_linked_manosylation_I_sec_KTR_complex: PAS chr3 0022 OG M1 M8 GNG G4 GLOG Golgi O linked manosylation I sec KTR complex | 2 GDP-D-mannose + PAS_chr3_0022_OG_M1_M8_GNG_G4 => 2 GDP + PAS_chr3_0022_OG_M1_M8_GNG_G4_GOG_G1 | Golgi | - | - | -